One subsystem of AGORA2 Bacteroides uniformis ATCC 8492, a genome-scale metabolic model of Bacteroides uniformis ATCC 8492, version 2.01: 17 reactions and 19 genes.

reaction | equation | compartment | EC | gene rule | PMID
aconitase (half-reaction A, Citrate hydro-lyase) | Citrate <-> cis-Aconitate + H2O | cytosol | 4.2.1.3 | 411479.1.peg.1812 | -
aconitase (half-reaction B, Isocitrate hydro-lyase) | cis-Aconitate + H2O <-> Isocitrate | cytosol | 4.2.1.3 | 411479.1.peg.1812 | -
Isocitrate Dehydrogenase (NADP) | Isocitrate + NADP+ -> 2-Oxoglutarate + CO2 + NADPH | cytosol | 1.1.1.42 | 411479.1.1811_7.peg | -
2-oxoglutarate synthase (rev) | CO2 + Reduced ferredoxin + Succinyl-CoA <-> 2-Oxoglutarate + CoA + Oxidized ferredoxin + H+ | cytosol | 1.2.7.3 | 411479.1.1540_16.peg or 411479.1.1541_14.peg or 411479.1.1543_15.peg or 411479.1.1544_17.peg or 411479.1.3480_14.peg or 411479.1.3481_15.peg | -
Oxaloacetate synthase, reversible | Citrate + CoA + H+ <-> Acetyl-CoA + H2O + Oxaloacetate | cytosol | 2.3.3.1, 2.3.3.3, 4.1.3.7 | 411479.1.1810.peg | -
Malate Dehydrogenase | L-malate + NAD+ <-> H+ + NADH + Oxaloacetate | cytosol | 1.1.1.299, 1.1.1.37 | 411479.1.3052_38.peg or 411479.1.706_38.peg | -
phosphoenolpyruvate carboxykinase | ATP + Oxaloacetate <-> ADP + CO2 + Phosphoenolpyruvate | cytosol | 4.1.1.49 | 411479.10.peg.3489 | -
pyruvate carboxylase | ATP + Bicarbonate + Pyruvate -> ADP + H+ + Oxaloacetate + phosphate | cytosol | 6.4.1.1 | 411479.1.peg.2370 | -
succinate dehyrdogenase | FADH2 + Ubiquinone-8 <-> FAD + Ubiquinol-8 | cytosol | 1.3.99.1 | 411479.1.peg.3584 and 411479.1.peg.3586 | -
fumarate reductase | Fumarate + Menaquinol 8 -> Menaquinone 8 + Succinate | cytosol | 1.3.99.1 | 411479.1.3583_25_32.peg or 411479.1.3584_22.peg or 411479.1.3586_23.peg | -
succinate dehydrogenase (irreversible) (menaquinone8) | Menaquinone 8 + Succinate -> Fumarate + Menaquinol 8 | cytosol | - | 411479.1.3583_25_32.peg | -
fumarate reductase | 2-Demethylmenaquinol 8 + Fumarate -> 2-Demethylmenaquinone 8 + Succinate | cytosol | 1.3.99.1 | 411479.1.3583_25_32.peg or 411479.1.3584_22.peg or 411479.1.3586_23.peg | -
succinate dehydrogenase | FAD + Succinate <-> FADH2 + Fumarate | cytosol | 1.3.5.2 | - | -
fumarate reductase | Fumarate + Ubiquinol-8 -> Ubiquinone-8 + Succinate | cytosol | 1.3.99.1 | - | -
succinate dehydrogenase (irreversible) | Ubiquinone-8 + Succinate -> Fumarate + Ubiquinol-8 | cytosol | 1.3.5.2 | 411479.1.3583_25_32.peg | -
Fumarase | Fumarate + H2O <-> L-malate | cytosol | 4.2.1.2 | 411479.1.347_34.peg | -
succinyl-CoA synthetase (ADP-forming) | ATP + CoA + Succinate <-> ADP + phosphate + Succinyl-CoA | cytosol | 6.2.1.5 | - | -

Genes: 411479.1.peg.1812, 411479.1.3583_25_32.peg, 411479.1.3584_22.peg, 411479.1.3586_23.peg, 411479.1.347_34.peg, 411479.1.1811_7.peg, 411479.1.3052_38.peg, 411479.1.706_38.peg, 411479.1.1810.peg, 411479.1.1540_16.peg, 411479.1.1541_14.peg, 411479.1.1543_15.peg, 411479.1.1544_17.peg, 411479.1.3480_14.peg, 411479.1.3481_15.peg, 411479.1.peg.2370, 411479.10.peg.3489, 411479.1.peg.3584, 411479.1.peg.3586

Subsystem: Citric acid cycle